ABC transporters in an organism or community that the file does not name
Subsystem of modelSbo (franciscozorrilla/Chalmers-iGEM2018), a genome-scale metabolic model of an organism or community that the file does not name. It holds 10 reactions and 2 genes.

- ATP [cytoplasm] + H2O [cytoplasm] + lauroyl-CoA [cytoplasm] => ADP [cytoplasm] + H+ [cytoplasm] + lauroyl-CoA [peroxisome] + phosphate [cytoplasm]. fatty acyl-CoA transport via ABC system (C12:0), encoded by KQC42796.1 and KQC40487.1. Included by getModelFromHomology
- ATP [cytoplasm] + H2O [cytoplasm] + myristoyl-CoA [cytoplasm] => ADP [cytoplasm] + H+ [cytoplasm] + myristoyl-CoA [peroxisome] + phosphate [cytoplasm]. fatty acyl-CoA transport via ABC system (C14:0), encoded by KQC42796.1 and KQC40487.1. Included by getModelFromHomology
- ATP [cytoplasm] + H2O [cytoplasm] + palmitoyl-CoA [cytoplasm] => ADP [cytoplasm] + H+ [cytoplasm] + palmitoyl-CoA [peroxisome] + phosphate [cytoplasm]. fatty acyl-CoA transport via ABC system (C16:0), encoded by KQC42796.1 and KQC40487.1. Included by getModelFromHomology
- ATP [cytoplasm] + H2O [cytoplasm] + palmitoleoyl-CoA(4-) [cytoplasm] => ADP [cytoplasm] + H+ [cytoplasm] + phosphate [cytoplasm] + palmitoleoyl-CoA(4-) [peroxisome]. fatty acyl-CoA transport via ABC system (C16:1), encoded by KQC42796.1 and KQC40487.1. Included by getModelFromHomology
- ATP [cytoplasm] + H2O [cytoplasm] + stearoyl-CoA [cytoplasm] => ADP [cytoplasm] + H+ [cytoplasm] + phosphate [cytoplasm] + stearoyl-CoA [peroxisome]. fatty acyl-CoA transport via ABC system (C18:0), encoded by KQC42796.1 and KQC40487.1. Included by getModelFromHomology
- ATP [cytoplasm] + H2O [cytoplasm] + oleoyl-CoA [cytoplasm] => ADP [cytoplasm] + H+ [cytoplasm] + oleoyl-CoA [peroxisome] + phosphate [cytoplasm]. fatty acyl-CoA transport via ABC system (C18:1), encoded by KQC42796.1 and KQC40487.1. Included by getModelFromHomology
- ATP [cytoplasm] + H2O [cytoplasm] + icosanoyl-CoA [cytoplasm] => ADP [cytoplasm] + H+ [cytoplasm] + phosphate [cytoplasm] + icosanoyl-CoA [peroxisome]. fatty acyl-CoA transport via ABC system (C20:0), encoded by KQC42796.1 and KQC40487.1. Included by getModelFromHomology
- ATP [cytoplasm] + H2O [cytoplasm] + docosanoyl-CoA [cytoplasm] => ADP [cytoplasm] + H+ [cytoplasm] + phosphate [cytoplasm] + docosanoyl-CoA [peroxisome]. fatty acyl-CoA transport via ABC system (C22:0), encoded by KQC42796.1 and KQC40487.1. Included by getModelFromHomology
- ATP [cytoplasm] + H2O [cytoplasm] + tetracosanoyl-CoA [cytoplasm] => ADP [cytoplasm] + H+ [cytoplasm] + phosphate [cytoplasm] + tetracosanoyl-CoA [peroxisome]. fatty acyl-CoA transport via ABC system (C24:0), encoded by KQC42796.1 and KQC40487.1. Included by getModelFromHomology
- ATP [cytoplasm] + H2O [cytoplasm] + hexacosanoyl-CoA [cytoplasm] => ADP [cytoplasm] + H+ [cytoplasm] + hexacosanoyl-CoA [peroxisome] + phosphate [cytoplasm]. fatty acyl-CoA transport via ABC system (C26:0), encoded by KQC42796.1 and KQC40487.1. Included by getModelFromHomology